A KEGG organism pathway
Organism: Enterobacter sp. ODB01 (Prokaryotes > Bacteria > Enterobacteria > Enterobacter)
Genes are placed on KEGG's reference pathway by orthology. The organism may not use every step.

[Reaction sequence 1]
1. D-Glucuronate <=> D-Fructuronate (R01482, EC 5.3.1.12). Catalysed by glucuronate isomerase: A4308_03950.
2. D-Fructuronate <=> D-Mannonate. D-Mannonate + NAD+ <=> D-Fructuronate + NADH + H+ (R02454, EC 1.1.1.57). Catalysed by fructuronate reductase: A4308_14835.
3. D-Mannonate <=> 2-Dehydro-3-deoxy-D-gluconate. D-Mannonate <=> 2-Dehydro-3-deoxy-D-gluconate + H2O (R05606, EC 4.2.1.8). Catalysed by mannonate dehydratase: A4308_19795; mannonate dehydratase: A4308_14820.
4. 2-Dehydro-3-deoxy-D-gluconate <=> 2-Dehydro-3-deoxy-6-phospho-D-gluconate. ATP + 2-Dehydro-3-deoxy-D-gluconate <=> ADP + 2-Dehydro-3-deoxy-6-phospho-D-gluconate (R01541, EC 2.7.1.45). Catalysed by 2-dehydro-3-deoxygluconokinase: A4308_05915, A4308_08030.
5. 2-Dehydro-3-deoxy-6-phospho-D-gluconate <=> Pyruvate + D-Glyceraldehyde 3-phosphate. 2-Dehydro-3-deoxy-6-phospho-D-gluconate <=> D-Glyceraldehyde 3-phosphate + Pyruvate (R05605, EC 4.1.2.14). Catalysed by 2-dehydro-3-deoxyphosphogluconate aldolase / (4S)-4-hydroxy-2-oxoglutarate aldolase: A4308_17935.

[Reaction sequence 2]
1. D-Galacturonate <=> D-Tagaturonate (R01983, EC 5.3.1.12). Catalysed by glucuronate isomerase: A4308_03950.
2. D-Tagaturonate => D-Altronate. D-Altronate + NAD+ <=> D-Tagaturonate + NADH + H+ (R02555, EC 1.1.1.58). Catalysed by tagaturonate reductase: A4308_15705.
3. D-Altronate => 2-Dehydro-3-deoxy-D-gluconate. D-Altronate <=> 2-Dehydro-3-deoxy-D-gluconate + H2O (R01540, EC 4.2.1.7). Catalysed by altronate hydrolase: A4308_03945.
4. 2-Dehydro-3-deoxy-D-gluconate <=> 2-Dehydro-3-deoxy-6-phospho-D-gluconate. Reaction R01541 (A4308_05915, A4308_08030), as in step 4 of reaction sequence 1.
5. 2-Dehydro-3-deoxy-6-phospho-D-gluconate <=> Pyruvate + D-Glyceraldehyde 3-phosphate. Reaction R05605 (A4308_17935), as in step 5 of reaction sequence 1.

[Further reactions]
UDP-glucose <=> UDP-glucuronate. UDP-glucose + H2O + 2 NAD+ <=> UDP-glucuronate + 2 NADH + 2 H+ (R00286, EC 1.1.1.22). Catalysed by UDPglucose 6-dehydrogenase: A4308_19220.
D-Xylulose <=> D-Xylulose 5-phosphate. ATP + D-Xylulose <=> ADP + D-Xylulose 5-phosphate (R01639, EC 2.7.1.17). Catalysed by xylulokinase: A4308_07975.
Pectin => Pectate. Pectin + n H2O <=> n Methanol + Pectate (R02362, EC 3.1.1.11). Catalysed by pectinesterase: A4308_10565.
D-Glucose 1-phosphate => UDP-glucose. UTP + D-Glucose 1-phosphate <=> Diphosphate + UDP-glucose (R00289, EC 2.7.7.9). Catalysed by UTP--glucose-1-phosphate uridylyltransferase: A4308_17185, A4308_19305.
L-Gulonate <=> D-Fructuronate. L-Gulonate + NAD+ <=> D-Fructuronate + NADH + H+ (R10848, EC 1.1.1.380). Catalysed by L-gulonate 5-dehydrogenase: A4308_14825.
3-Dehydro-L-gulonate 6-phosphate => L-Xylulose 5-phosphate. 3-Dehydro-L-gulonate 6-phosphate + H+ <=> L-Xylulose 5-phosphate + CO2 (R07125, EC 4.1.1.85). Catalysed by 3-dehydro-L-gulonate-6-phosphate decarboxylase: ulaD (A4308_00680).
L-Xylulose <=> L-Xylulose 1-phosphate. ATP + L-Xylulose <=> ADP + L-Xylulose 1-phosphate (R01902, EC 2.7.1.5). Catalysed by rhamnulokinase: A4308_06725.
L-Xylulose 1-phosphate <=> Glycerone phosphate + Glycolaldehyde (R01785, EC 4.1.2.19). Catalysed by rhamnulose-1-phosphate aldolase: A4308_06735.
D-Xylonate <=> 2-Dehydro-3-deoxy-D-xylonate. D-Xylonate <=> 2-Dehydro-3-deoxy-D-xylonate + H2O (R02429, EC 4.2.1.82). Catalysed by xylonate dehydratase: A4308_00280.
2-Dehydro-3-deoxy-D-xylonate <=> Pyruvate. 2-Dehydro-3-deoxy-D-xylonate <=> Pyruvate + Glycolaldehyde (R01782, EC 4.1.2.28). Catalysed by 2-dehydro-3-deoxy-D-pentonate aldolase: A4308_00285.
D-Xylose <=> D-Xylulose (R01432, EC 5.3.1.5). Catalysed by xylose isomerase: A4308_07970.
5-Dehydro-4-deoxy-D-glucuronate <=> (4S)-4,6-Dihydroxy-2,5-dioxohexanoate (R04383, EC 5.3.1.17). Catalysed by 4-deoxy-L-threo-5-hexosulose-uronate ketol-isomerase: A4308_02820.
2-Dehydro-3-deoxy-D-gluconate <=> (4S)-4,6-Dihydroxy-2,5-dioxohexanoate. 2-Dehydro-3-deoxy-D-gluconate + NAD+ <=> (4S)-4,6-Dihydroxy-2,5-dioxohexanoate + NADH + H+ (R01542, EC 1.1.1.127). Catalysed by 2-dehydro-3-deoxy-D-gluconate 5-dehydrogenase: A4308_02815.
D-Ribulose 5-phosphate <=> D-Xylulose 5-phosphate (R01529, EC 5.1.3.1). Catalysed by ribulose-phosphate 3-epimerase: A4308_05345.
L-Ribulose 5-phosphate <=> D-Xylulose 5-phosphate (R05850, EC 5.1.3.4). Catalysed by L-ribulose-5-phosphate 4-epimerase: araD (A4308_00670).

This pathway is Pentose and glucuronate interconversions - Enterobacter sp. ODB01.
KEGG pathway end00040
Class: Metabolism > Carbohydrate metabolism

[Modules complete in this genome]
Glucuronate degradation, glucuronate => pyruvate + glyceraldehyde-3P (M00061)
Galacturonate degradation, bacteria, galacturonate => pyruvate + glyceraldehyde-3P (M00631)
